Cysteine and methionine metabolism in Lactiplantibacillus plantarum
Subsystem of Lactobacillus plantarum strain P76 (Tjmoutinho/Lactobacillus), a genome-scale metabolic model of Lactiplantibacillus plantarum. It holds 18 reactions and 18 genes.
The model file names no subsystems; reactions are grouped by the subsystem or pathway that their identifiers have in BiGG, VMH, KEGG or MetaCyc, so a group may be only a fragment of its pathway.

1. acetyl-CoA:L-serine O-acetyltransferase (rxn00423_c), EC 2.3.1.30
   Acetyl-CoA + L-Serine → CoA + O-Acetyl-L-serine  (cytosol)
   Genes: 1590_._335_._peg_._1011

2. Methylthioadenosine methylthioribohydrolase (rxn01021_c), EC 3.2.2.16, 3.2.2.9
   H2O + 5-Methylthioadenosine ⇌ Adenine + 5-Methylthio-D-ribose  (cytosol)
   Genes: 1590_._335_._peg_._2818 and 1590_._335_._peg_._2818

3. S-Adenosyl-L-homocysteine homocysteinylribohydrolase (rxn00143_c), EC 3.2.2.9
   H2O + S-Adenosyl-homocysteine ⇌ Adenine + S-Ribosylhomocysteine  (cytosol)
   Genes: 1590_._335_._peg_._2818 and 1590_._335_._peg_._2818

4. L-Cysteine hydrogen-sulfide-lyase (deaminating; pyruvate-forming) (rxn00566_c), EC 4.1.99.1, 4.4.1.1, 4.4.1.28
   H2O + L-Cysteine → NH3 + Pyruvate + H+ + H2S  (cytosol)
   Genes: 1590_._335_._peg_._1012

5. O4-succinyl-L-homoserine:hydrogen sulfide S-(3-amino-3-carboxypropyl)transferase (rxn05957_c), EC 2.5.1.-, 2.5.1.48
   H2S + O-Succinyl-L-homoserine → Succinate + Homocysteine  (cytosol)
   Genes: 1590_._335_._peg_._2192

6. S-Adenosyl-L-methionine:L-homocysteine S-methyltransferase (rxn00452_c), EC 2.1.1.10
   S-Adenosyl-L-methionine + Homocysteine → S-Adenosyl-homocysteine + L-Methionine + H+  (cytosol)
   Genes: 1590_._335_._peg_._3207

7. S-Adenosyl-L-homocysteine hydrolase (rxn00141_c), EC 3.3.1.1
   H2O + S-Adenosyl-homocysteine ⇌ Homocysteine + Adenosine  (cytosol)
   Genes: 1590_._335_._peg_._148

8. 5-Methyltetrahydropteroyltri-L-glutamate:L-homocysteine S-methyltransferase (rxn03052_c), EC 2.1.1.14
   Homocysteine + 5-Methyltetrahydropteroyltri-L-glutamate ⇌ L-Methionine + Tetrahydropteroyltri-L-glutamate  (cytosol)
   Genes: 1590_._335_._peg_._2901 or 1590_._335_._peg_._323

9. ATP:L-methionine S-adenosyltransferase (rxn00126_c), EC 2.5.1.6
   H2O + ATP + L-Methionine → Phosphate + PPi + S-Adenosyl-L-methionine + H+  (cytosol)
   Genes: 1590_._335_._peg_._3210

10. 2-keto-4-methylthiobutyrate transamination (rxn05108_c), EC 2.6.1.5, 2.6.1.57
   L-Glutamate + 4-methylthio 2-oxobutyrate ⇌ 2-Oxoglutarate + L-Methionine  (cytosol)
   Genes: 1590_._335_._peg_._1094

11. 5-Methyltetrahydrofolate:L-homocysteine S-methyltransferase (rxn00693_c), EC 2.1.1.13
   Homocysteine + 5-Methyltetrahydrofolate → L-Methionine + Tetrahydrofolate  (cytosol)

12. O-acetyl-L-homoserine:hydrogen sulfide S-(3-amino-3-carboxypropyl)transferase (rxn00952_c), EC 2.5.1.49, 4.2.99.10
   H2S + O-Acetyl-L-homoserine → Acetate + Homocysteine  (cytosol)
   Genes: 1590_._335_._peg_._2192

13. O-Acetyl-L-homoserine succinate-lyase (adding cysteine) (rxn02302_c), EC 2.5.1.48
   L-Cysteine + O-Acetyl-L-homoserine ⇌ Acetate + H+ + Cystathionine  (cytosol)
   Genes: 1590_._335_._peg_._1685

14. Acetyl-CoA:L-homoserine O-acetyltransferase (rxn01303_c), EC 2.3.1.31
   Acetyl-CoA + L-Homoserine → CoA + O-Acetyl-L-homoserine  (cytosol)
   Genes: 1590_._335_._peg_._1846

15. O-acetyl-L-homoserine acetate-lyase (L-homocysteine forming) (rxn06078_c)
   H2S2O3 + O-Acetyl-L-homoserine + trdrd → Acetate + H+ + Sulfite + Homocysteine + trdox  (cytosol)
   Genes: 1590_._335_._peg_._2192

16. 3-Mercaptolactate:NAD+ oxidoreductase (rxn02228_c), EC 1.1.1.27
   NAD + 3-Mercaptolactate ⇌ NADH + H+ + Mercaptopyruvate  (cytosol)
   Genes: 1590_._335_._peg_._1103 or 1590_._335_._peg_._1567 or 1590_._335_._peg_._1854 or 1590_._335_._peg_._2427 or 1590_._335_._peg_._2596

17. Succinyl-CoA:L-homoserine O-succinyltransferase (rxn01304_c), EC 2.3.1.46
   Succinyl-CoA + L-Homoserine → CoA + O-Succinyl-L-homoserine  (cytosol)
   Genes: 1590_._335_._peg_._2193

18. O-Succinyl-L-homoserine succinate-lyase (deaminating; 2-oxobutanoate-forming) (rxn00740_c), EC 2.5.1.48, 4.3.1.-
   H2O + O-Succinyl-L-homoserine → NH3 + Succinate + H+ + 2-Oxobutyrate  (cytosol)
   Genes: 1590_._335_._peg_._1685